One subsystem of Fusobacterium nucleatum subsp. vincentii 4_1_13 (gabrielatof/MCF7-Fn-MetabolicModel), a genome-scale metabolic model of Fusobacterium nucleatum: 132 reactions and 105 genes.

reaction | equation | compartment | EC | gene rule | PMID
Demand for ATP, Cytosolic | ATP + Water → ADP + proton + hydrogenphosphate | cytoplasm | - | - | -
DNA replication | → DNA replication | cytoplasm | - | (469606.3.peg.1069 and 469606.3.peg.1117 and 469606.3.peg.124 and 469606.3.peg.133 and 469606.3.peg.1471 and 469606.3.peg.1523 and 469606.3.peg.1551 and 469606.3.peg.1820 and 469606.3.peg.2005 and 469606.3.peg.2009 and 469606.3.peg.2010 and 469606.3.peg.2163 and 469606.3.peg.257 and 469606.3.peg.365 and 469606.3.peg.379 and 469606.3.peg.577 and 469606.3.peg.881 and 469606.3.peg.998) or (469606.3.peg.1069 and 469606.3.peg.1117 and 469606.3.peg.124 and 469606.3.peg.133 and 469606.3.peg.1471 and 469606.3.peg.1523 and 469606.3.peg.1551 and 469606.3.peg.1820 and 469606.3.peg.2005 and 469606.3.peg.2009 and 469606.3.peg.2010 and 469606.3.peg.2163 and 469606.3.peg.365 and 469606.3.peg.379 and 469606.3.peg.881) or (469606.3.peg.1069 and 469606.3.peg.1117 and 469606.3.peg.124 and 469606.3.peg.1471 and 469606.3.peg.1523 and 469606.3.peg.1551 and 469606.3.peg.1820 and 469606.3.peg.2005 and 469606.3.peg.2009 and 469606.3.peg.2010 and 469606.3.peg.257 and 469606.3.peg.365 and 469606.3.peg.379 and 469606.3.peg.577 and 469606.3.peg.881) or (469606.3.peg.1069 and 469606.3.peg.1117 and 469606.3.peg.133 and 469606.3.peg.1471 and 469606.3.peg.1523 and 469606.3.peg.1551 and 469606.3.peg.1820 and 469606.3.peg.2005 and 469606.3.peg.2009 and 469606.3.peg.2010 and 469606.3.peg.2163 and 469606.3.peg.365 and 469606.3.peg.379 and 469606.3.peg.881 and 469606.3.peg.998) or (469606.3.peg.1069 and 469606.3.peg.1117 and 469606.3.peg.1471 and 469606.3.peg.1523 and 469606.3.peg.1551 and 469606.3.peg.1820 and 469606.3.peg.2005 and 469606.3.peg.2009 and 469606.3.peg.2010 and 469606.3.peg.2163 and 469606.3.peg.257 and 469606.3.peg.365 and 469606.3.peg.379 and 469606.3.peg.881 and 469606.3.peg.998) | -
Protein biosynthesis | → Protein biosynthesis | cytoplasm | - | 469606.3.peg.1013 and 469606.3.peg.1061 and 469606.3.peg.110 and 469606.3.peg.1113 and 469606.3.peg.1114 and 469606.3.peg.1115 and 469606.3.peg.1219 and 469606.3.peg.1505 and 469606.3.peg.1507 and 469606.3.peg.1568 and 469606.3.peg.1609 and 469606.3.peg.1617 and 469606.3.peg.1618 and 469606.3.peg.1629 and 469606.3.peg.1818 and 469606.3.peg.1881 and 469606.3.peg.1920 and 469606.3.peg.1921 and 469606.3.peg.1922 and 469606.3.peg.1926 and 469606.3.peg.1956 and 469606.3.peg.1971 and 469606.3.peg.2004 and 469606.3.peg.2012 and 469606.3.peg.2013 and 469606.3.peg.2052 and 469606.3.peg.2054 and 469606.3.peg.2055 and 469606.3.peg.2081 and 469606.3.peg.2109 and 469606.3.peg.2110 and 469606.3.peg.2136 and 469606.3.peg.329 and 469606.3.peg.344 and 469606.3.peg.346 and 469606.3.peg.347 and 469606.3.peg.348 and 469606.3.peg.349 and 469606.3.peg.460 and 469606.3.peg.461 and 469606.3.peg.464 and 469606.3.peg.465 and 469606.3.peg.562 and 469606.3.peg.563 and 469606.3.peg.604 and 469606.3.peg.669 and 469606.3.peg.692 and 469606.3.peg.727 and 469606.3.peg.728 and 469606.3.peg.729 and 469606.3.peg.730 and 469606.3.peg.731 and 469606.3.peg.732 and 469606.3.peg.733 and 469606.3.peg.734 and 469606.3.peg.735 and 469606.3.peg.736 and 469606.3.peg.737 and 469606.3.peg.738 and 469606.3.peg.739 and 469606.3.peg.740 and 469606.3.peg.741 and 469606.3.peg.742 and 469606.3.peg.743 and 469606.3.peg.744 and 469606.3.peg.745 and 469606.3.peg.746 and 469606.3.peg.748 and 469606.3.peg.75 and 469606.3.peg.762 and 469606.3.peg.763 and 469606.3.peg.764 and 469606.3.peg.90 and 469606.3.peg.922 and 469606.3.peg.924 and 469606.3.peg.960 | -
RNA transcription | → RNA transcription | cytoplasm | - | 469606.3.peg.1231 and 469606.3.peg.1243 and 469606.3.peg.1701 and 469606.3.peg.1788 and 469606.3.peg.1918 and 469606.3.peg.1919 and 469606.3.peg.2003 and 469606.3.peg.345 and 469606.3.peg.378 and 469606.3.peg.575 and 469606.3.peg.983 | -
Boundary reactions, cytoplasm, leaves the system: 4-Hydroxy-benzyl alcohol; S-Adenosyl-4-methylthio-2-oxobutanoate; Biotin; cardiolipin (tetratetradecanoyl, n-C14:0); cardiolipin (tetrahexadecanoyl, n-C16:0); cardiolipin (tetraoctadecanoyl, n-C18:0); cardiolipin (14-methyl-pentadecanoyl, iso-C16); 5-Deoxyadenosine.
Boundary reactions, extracellular, both ways: 1,5-Diaminopentane; 2-Oxobutanoate; 4-Aminobutanoate; acetate; acetoacetate; acetaldehyde; N-acetyl-D-glucosamine; Adenine; Adenosylcobalamin; L-alanine; L-alanyl-L-aspartate; L-alanyl-L-glutamine; L-alanyl-L-glutamate; L-alanylglycine; L-alanyl-L-histidine; L-alanyl-L-leucine; L-alanyl-L-threonine; L-argininium(1+); L-asparagine; L-aspartate(1-); Biotin; butanol; butyrate; calcium(2+); Cob(I)alamin; Cob(II)alamin; Cadmium; L-cysteinylglycine; Citrate; Chloride; carbon dioxide; Co2+; chromate; cytosine; Cu2+; L-cysteine; Cytidine; 2-deoxyadenosine; laurate; Deoxyguanosine; 2-deoxy-D-ribose; etha; ethanol; Fe2+; Fe3+; Formate; D-Fructose; D-Galactose; glycolaldehyde; L-glutamine; L-glutamate(1-); Glutarate; Glycine; Glycyl-L-asparagine; Glycyl-L-aspartate; Glycerol; Gly-Cys; Glycyl-L-glutamine; Glycyl-L-glutamate; Glycylleucine; Glycyl-L-methionine; Glycylphenylalanine; Glycylproline; Glycyl-L-tyrosine; Guanine; proton; Water; Hydrogen sulfide; Hexadecanoate (n-C16:0); Hg2+; L-histidine; Hypoxanthine; L-isoleucine; Indole; potassium; (R)-lactate; L-leucine; L-lysinium(1+); D-Methionine; L-methionine; L-methionyl-L-alanine; L-methionine-R-sulfoxide; L-Methionine Sulfoxide; magnesium; Mn2+; Menaquinone 8; Sodium; Nicotinate; Ammonium; O2; octadecanoate (n-C18:0); Ornithine; Lead; L-phenylalanine; Protoheme; hydrogenphosphate; (R)-Pantothenate; propionate; L-proline; Putrescine; pyruvate; D-ribose; L-serine; Siroheme; sulfate; Spermidine; Succinate; L-threonine; Thymidine; L-tryptophan; tetradecanoate (n-C14:0); L-tyrosine; uracil; Urea; Uridine; L-valine; Zinc.
Boundary reactions, cytoplasm, both ways: Produced biomass; 5,6-Dimethylbenzimidazole; Sulfur.

Subsystem: Exchange/demand reaction